A KEGG organism pathway
Organism: Mycobacterium sp. VKM Ac-1817D (Prokaryotes > Bacteria > Actinomycetota > Mycobacterium)
Derived from the reference map by orthology, which does not show that the pathway is active here.

## Reactions
  Succinate + Quinone => Fumarate + Hydroquinone. Quinone + Succinate <=> Hydroquinone + Fumarate (R02164, EC 1.3.5.1). Catalysed by succinate dehydrogenase flavoprotein subunit: sdhA (G155_01640), G155_08785; succinate dehydrogenase iron-sulfur subunit: G155_01635, G155_08780; succinate dehydrogenase cytochrome b subunit: G155_08795; succinate dehydrogenase membrane anchor subunit: G155_08790.
  Ubiquinone + NADH + H+ => Ubiquinol + NAD+. Ubiquinone + NADH + H+ + 4 H+ <=> Ubiquinol + NAD+ + 4 H+ (R11945, EC 7.1.1.2). Catalysed by NADH-quinone oxidoreductase subunit A: G155_10075; NADH-quinone oxidoreductase subunit B: G155_10070; NADH-quinone oxidoreductase subunit C: G155_10065; NADH-quinone oxidoreductase subunit D: G155_10060; NADH-quinone oxidoreductase subunit E: G155_10055; NADH-quinone oxidoreductase subunit F: G155_10050; NADH-quinone oxidoreductase subunit G: G155_10045; NADH-quinone oxidoreductase subunit H: G155_10040; NADH-quinone oxidoreductase subunit I: G155_10035; NADH-quinone oxidoreductase subunit J: G155_10030; NADH-quinone oxidoreductase subunit K: G155_10025; NADH-quinone oxidoreductase subunit L: G155_10020; NADH-quinone oxidoreductase subunit M: G155_10015; NADH-quinone oxidoreductase subunit N: G155_10010.

## Other genes on the map
  G155_16455: NADH dehydrogenase [K03885; EC 1.6.5.9]
  G155_15775: NADH dehydrogenase [K03885; EC 1.6.5.9]
  G155_24070: pyridine nucleotide-disulfide oxidoreductase [K03885; EC 1.6.5.9]
  G155_18215: menaquinol-cytochrome C reductase [K03890; EC 7.1.1.8]
  G155_18220: menaquinol-cytochrome C reductase [K03891; EC 7.1.1.8]
  G155_18210: cytochrome C [K03889; EC 7.1.1.8]
  G155_14130: protoheme IX farnesyltransferase [K02257; EC 2.5.1.141]
  G155_18245: cytochrome C oxidase subunit IV [K27109; EC 7.1.1.9]
  G155_18205: cytochrome B [K02276; EC 7.1.1.9]
  G155_22245: cytochrome C oxidase subunit 1 [K02274; EC 7.1.1.9]
  G155_02755: cytochrome C oxidase subunit 1 [K02274; EC 7.1.1.9]
  G155_11145: cytochrome C oxidase subunit 1 [K02274; EC 7.1.1.9]
  G155_18250: cytochrome C oxidase subunit II [K02275; EC 7.1.1.9]
  G155_14155: membrane protein [K02259; EC 1.17.99.9]
  G155_14800: cytochrome BD ubiquinol oxidase subunit I [K00425; EC 7.1.1.7]
  G155_14795: cytochrome C oxidase assembly protein [K00426; EC 7.1.1.7]
  G155_21300: ATP synthase F0F1 subunit alpha [K02111; EC 7.1.2.2, 7.2.2.1]
  G155_21290: ATP F0F1 synthase subunit beta [K02112; EC 7.1.2.2, 7.2.2.1]
  G155_21295: ATP synthase F0F1 subunit gamma [K02115]
  G155_21305: ATP F0F1 synthase subunit delta [K02109]
  G155_21285: ATP synthase F0F1 subunit epsilon [K02114]
  G155_21320: ATP synthase F0F1 subunit A [K02108]
  G155_21310: ATP synthase F0F1 subunit B [K02109]
  G155_21315: ATP F0F1 synthase subunit C [K02110]
  G155_26975: inorganic pyrophosphatase [K01507; EC 3.6.1.1]
  G155_11505: polyphosphate kinase [K00937; EC 2.7.4.1]
  G155_25960: polyphosphate kinase [K22468; EC 2.7.4.34]

This pathway is Oxidative phosphorylation - Mycobacterium sp. VKM Ac-1817D.
KEGG pathway myv00190
Class: Metabolism > Energy metabolism

## Modules complete in this genome
  NADH:quinone oxidoreductase, prokaryotes (M00144)
  Succinate dehydrogenase, prokaryotes (M00149)
  Cytochrome bc1 complex respiratory unit (M00151)
  Cytochrome c oxidase, prokaryotes (M00155)
  F-type ATPase, prokaryotes and chloroplasts (M00157)
